A_ferroxidans_model (morganerobert/MEMOTE-scores-Microbacterium-sp.CGR1-Acidithiobacillus-ferroxidans): Folate Metabolism
Organism: an organism or community that the file does not name
8 reactions.
The model file names no subsystems; reactions are grouped by the subsystem or pathway that their identifiers have in BiGG, VMH, KEGG or MetaCyc, so a group may be only a fragment of its pathway.

reaction | equation | compartment | EC | gene rule | PMID
dihydroneopterin aldolase | Dihydroneopterin ⇌ Glycolaldehyde + 6-Hydroxymethyl_dihydropterin | cytoplasm | - | - | -
Glycolaldehyde dehydrogenase | H2O + NAD + Glycolaldehyde → 2 H+ + NADH + Glycolate | cytoplasm | 1.2.1.21 | - | -
methylenetetrahydrofolate dehydrogenase (NAD+) | NAD + 5,10-Methylenetetrahydrofolate → NADH + 5,10-Methenyl-THF | cytoplasm | 1.5.1.15 | - | -
Tetrahydrofolate aminomethyltransferase | H2O + 5,10-Methenyl-THF ⇌ H+ + 5-Formyltetrahydrofolate | cytoplasm | 2.1.2.10 | - | -
methenyltetrahydrofolate cyclohydrolase | H2O + 5,10-Methenyl-THF ⇌ H+ + 10-Formyltetrahydrofolate | cytoplasm | 1.5.1.15, 3.5.4.9 | - | -
formate-tetrahydrofolate ligase | Orthophosphate + ADP + 10-Formyltetrahydrofolate → ATP + Formate + Tetrahydrofolate | cytoplasm | - | - | -
formyltetrahydrofolate deformylase | H2O + 10-Formyltetrahydrofolate → H+ + Formate + Tetrahydrofolate | cytoplasm | 3.5.1.10 | - | -
Cobalamin-dependent homocysteine transmethylase | H+ + NADPH + 5,10-Methylenetetrahydrofolate ⇌ NADP + 5-Methyltetrahydrofolate | cytoplasm | 1.5.1.20 | - | -